One subsystem of AGORA2 Bacillus mycoides VDM019, a genome-scale metabolic model of Bacillus mycoides VDM019, version 2.01: 4 reactions and 18 genes.

1. Cystathionine Gamma-Lyase, EC 4.4.1.1
   H2O + selenomethionine ⇌ 2-Oxobutanoate + Methaneselenol + Ammonium  (cytosol)
   Genes: 1053246.3.4272.peg
   KEGG R04770

2. Se-Adenosylselenohomocysteine Hydrolase, EC 3.3.1.1
   H2O + Se-Adenosylselenohomocysteine → Adenosine + Selenohomocysteine  (cytosol)
   Genes: WP_016127161.1 or IKK_RS07235 or IKK_RS01135 or IKK_RS25735 or IKK_RS13295 or WP_033707919.1 or WP_002186343.1 or WP_002124889.1 or WP_002012770.1 or WP_002186259.1 or IKK_RS13300
   MetaNetX MNXR4794

3. Selanocystathionine Beta-Synthase, EC 4.2.1.22
   Selenohomocysteine + L-serine → H2O + Selenocystathionine  (cytosol)
   Genes: IKK_RS20530
   MetaNetX MNXR4803

4. selenocysteine synthase, EC 2.9.1.1
   Selenophosphate + L-Seryl-tRNA(Sec) → H+ + phosphate + L-Selenocysteinyl-tRNA(Sec)  (cytosol)
   Genes: WP_002185150.1 or IKK_RS16640 or IKK_RS25655 or WP_033713913.1 or WP_002016061.1

Subsystem: Selenoamino acid metabolism